Glutathione metabolism in Clostridium cellulovorans 743B
Subsystem of KBase model GCF_000145275.1, a genome-scale metabolic model of Clostridium cellulovorans 743B. It holds 3 reactions and 5 genes.
The model file names no subsystems; reactions are grouped by the subsystem or pathway that their identifiers have in BiGG, VMH, KEGG or MetaCyc, so a group may be only a fragment of its pathway.

1. L-cysteinylglycine dipeptidase (rxn00650_c0), EC 3.4.11.1, 3.4.11.2, 3.4.11.23
   H2O + Cys-Gly <=> Glycine + L-Cysteine  (cytosol)
   Genes: (CLOCEL_RS06385 and CLOCEL_RS18495) or CLOCEL_RS15920 or CLOCEL_RS09620

2. gamma-L-Glutamyl-L-cysteine:glycine ligase (ADP-forming) (rxn00351_c0), EC 6.3.2.3
   ATP + Glycine + gamma-Glutamylcysteine => ADP + Phosphate + GSH + H+  (cytosol)
   Genes: CLOCEL_RS17250

3. L-Glutamate:L-cysteine gamma-ligase (ADP-forming) (rxn00646_c0), EC 6.3.2.2
   ATP + L-Glutamate + L-Cysteine => ADP + Phosphate + H+ + gamma-Glutamylcysteine  (cytosol)
   Genes: CLOCEL_RS17250